Chlorocyclohexane and chlorobenzene degradation - Rhodococcus sp. 2G
KEGG pathway rhzg00361
Organism: Rhodococcus sp. 2G (Prokaryotes > Bacteria > Actinomycetota > Rhodococcus)
Genes are placed on KEGG's reference pathway by orthology. The organism may not use every step.
Only part of this genome's gene assignments is listed here.
Class: Metabolism > Xenobiotics biodegradation and metabolism

Reactions
Chloroacetic acid => Glycolate. Chloroacetic acid + H2O <=> Glycolate + Hydrochloric acid (R05287, EC 3.8.1.2). Catalysed by 2-haloacid dehalogenase: BO226_15450.
